Reactions with no subsystem in Staphylococcus aureus subsp. aureus JH1 (part 1 of 4)
Subsystem of Staphylococcus_aureus_subsp._aureus_JH1_SEED_model (yw595/SEED), a genome-scale metabolic model of Staphylococcus aureus subsp. aureus JH1. It holds 592 reactions and 235 genes.

1. Lysophospholipase L2 (2-acylglycerophosphoglycerol, n-C18:1), EC 3.1.1.5
   H2O + 2-Acyl-sn-glycero-3-phosphoglycerol octadec-11-enoyl ⇌ H+ + Glycerophosphoglycerol + octadecenoate  (cytosol)
   Genes: (peg.122) or (peg.1694)

2. Lysophospholipase L1 (2-acylglycerophosphoglycerol, n-C12:0) (periplasm), EC 3.1.1.5
   H2O + 1-Acyl-sn-glycero-3-phosphoglycerol dodecanoyl ⇌ H+ + ddca + Glycerophosphoglycerol  (cytosol)
   Genes: (peg.122) or (peg.1694)

3. Lysophospholipase L1 (2-acylglycerophosphoethanolamine, n-C12:0) (periplasm), EC 3.1.1.5
   H2O + 1-Acyl-sn-glycero-3-phosphoethanolamine dodecanoyl ⇌ H+ + Glycerophosphoethanolamine + ddca  (cytosol)
   Genes: (peg.122) or (peg.1694)

4. Lysophospholipase L2 (2-acylglycerophosphoethanolamine, n-C16:1), EC 3.1.1.5
   H2O + 2-Acyl-sn-glycero-3-phosphoethanolamine hexadec-9-enoyl ⇌ H+ + Glycerophosphoethanolamine + hexadecenoate  (cytosol)
   Genes: (peg.122) or (peg.1694)

5. Lysophospholipase L1 (2-acylglycerophosphoethanolamine, n-C16:1) (periplasm), EC 3.1.1.5
   H2O + 1-Acyl-sn-glycero-3-phosphoethanolamine hexadec-9-enoyl ⇌ H+ + Glycerophosphoethanolamine + hexadecenoate  (cytosol)
   Genes: (peg.122) or (peg.1694)

6. Lysophospholipase L1 (2-acylglycerophosphoethanolamine, n-C18:1) (periplasm), EC 3.1.1.5
   H2O + L-2-Lysophosphatidylethanolamine ⇌ H+ + Glycerophosphoethanolamine + octadecenoate  (cytosol)
   Genes: (peg.122) or (peg.1694)

7. Lysophospholipase L2 (2-acylglycerophosphoethanolamine, n-C18:1), EC 3.1.1.5
   H2O + 2-Acyl-sn-glycero-3-phosphoethanolamine octadec-11-enoyl ⇌ H+ + Glycerophosphoethanolamine + octadecenoate  (cytosol)
   Genes: (peg.122) or (peg.1694)

8. Lysophospholipase L1 (2-acylglycerophosphoethanolamine, n-C14:1) (periplasm), EC 3.1.1.5
   H2O + 1-Acyl-sn-glycero-3-phosphoethanolamine tetradec-7-enoyl ⇌ H+ + Glycerophosphoethanolamine + tetradecenoate  (cytosol)
   Genes: (peg.122) or (peg.1694)

9. Lysophospholipase L2 (2-acylglycerophosphoethanolamine, n-C14:1), EC 3.1.1.5
   H2O + 2-Acyl-sn-glycero-3-phosphoethanolamine tetradec-7-enoyl ⇌ H+ + Glycerophosphoethanolamine + tetradecenoate  (cytosol)
   Genes: (peg.122) or (peg.1694)

10. Lysophospholipase L1 (2-acylglycerophosphoethanolamine, n-C16:0) (periplasm), EC 3.1.1.5
   H2O + 1-Acyl-sn-glycero-3-phosphoethanolamine hexadecanoyl ⇌ H+ + Palmitate + Glycerophosphoethanolamine  (cytosol)
   Genes: (peg.122) or (peg.1694)

11. Lysophospholipase L1 (2-acylglycerophosphoglycerol, n-C16:0) (periplasm), EC 3.1.1.5
   H2O + 1-Acyl-sn-glycero-3-phosphoglycerol hexadecanoyl ⇌ H+ + Palmitate + Glycerophosphoglycerol  (cytosol)
   Genes: (peg.122) or (peg.1694)

12. Lysophospholipase L2 (2-acylglycerophosphotidate, n-C16:0), EC 3.1.1.5
   H2O + 2-hexadecanoyl-sn-glycerol 3-phosphate ⇌ H+ + Glycerol-3-phosphate + Palmitate  (cytosol)
   Genes: (peg.122) or (peg.1694)

13. Lysophospholipase L1 (2-acylglycerophosphotidate, n-C16:1) (periplasm), EC 3.1.1.5
   H2O + 1-hexadec-9-enoyl-sn-glycerol 3-phosphate ⇌ H+ + Glycerol-3-phosphate + hexadecenoate  (cytosol)
   Genes: (peg.122) or (peg.1694)

14. Lysophospholipase L2 (2-acylglycerophosphotidate, n-C18:1), EC 3.1.1.5
   H2O + 2-octadec-11-enoyl-sn-glycerol 3-phosphate ⇌ H+ + Glycerol-3-phosphate + octadecenoate  (cytosol)
   Genes: (peg.122) or (peg.1694)

15. Phosphatidylglycerol synthase (n-C18:0), EC 2.7.8.5
   Glycerol-3-phosphate + CDP-1,2-dioctadecanoylglycerol ⇌ CMP + Phosphatidylglycerophosphate dioctadecanoyl  (cytosol)
   Genes: peg.1701

16. glycerol-3-phosphate acyltransferase (C14:0), EC 2.3.1.15
   Glycerol-3-phosphate + Myristoyl-ACP → ACP + 1-tetradecanoyl-sn-glycerol 3-phosphate  (cytosol)
   Genes: peg.1302 and peg.210

17. 2-methylpropionyl-CoA:[acyl-carrier-protein] transferase, EC 2.3.1.0
   Isobutyryl-CoA + ACP ⇌ CoA + isobutyryl-ACP  (cytosol)
   Genes: peg.209

18. 2-methylpropionyl-ACP:malonyl-[acyl-carrier-protein] C-acyltransferase (decarboxylating), EC 2.3.1.0
   H+ + Malonyl-acyl-carrierprotein- + isobutyryl-ACP → CO2 + ACP + 4-methyl-3-oxo-pentanoyl-ACP  (cytosol)
   Genes: peg.2237 and peg.2271

19. 3-methylbutanoyl-CoA:[acyl-carrier-protein] transferase, EC 2.3.1.0
   Isovaleryl-CoA + ACP ⇌ CoA + isovaleryl-ACP  (cytosol)
   Genes: peg.209

20. 3-methylbutanoyl-ACP:malonyl-[acyl-carrier-protein] C-acyltransferase (decarboxylating), EC 2.3.1.0
   H+ + Malonyl-acyl-carrierprotein- + isovaleryl-ACP → CO2 + ACP + 5-methyl-3-oxo-hexanoyl-ACP  (cytosol)
   Genes: peg.2237 and peg.2271

21. 14-methyl-pentadecanoyl-ACP:[acyl-carrier-protein] transferase, EC 2.3.1.0
   CoA + 14-methyl-pentadecanoyl-ACP ⇌ fa6coa + ACP  (cytosol)
   Genes: peg.209

22. isohexadecanoyl-1-acylglycerol-3-phosphate O-acyltransferase, EC 2.3.1.51
   fa6coa + 1-isohexadecanoyl-sn-glycerol 3-phosphate → CoA + 1,2-diisohexadecanoyl-sn-glycerol 3-phosphate  (cytosol)
   Genes: peg.86

23. isohexadecanoyl-phosphatidate cytidylyltransferase, EC 2.7.7.41
   CTP + 1,2-diisohexadecanoyl-sn-glycerol 3-phosphate ⇌ PPi + CDP-1,2-diisohexadecanoylglycerol  (cytosol)
   Genes: peg.1652

24. isohexadecanoyl-CDPdiacylglycerol:sn-glycerol-3-phosphate 3-phosphatidyltransferase, EC 2.7.8.5
   Glycerol-3-phosphate + CDP-1,2-diisohexadecanoylglycerol ⇌ CMP + Diisohexadecanoylphosphatidylglycerophosphate  (cytosol)
   Genes: peg.1701

25. isohexadecanoyl-Diacylglycerol kinase, EC 2.7.1.107
   ATP + 1,2-Diisohexadecanoyl-sn-glycerol ⇌ ADP + 1,2-diisohexadecanoyl-sn-glycerol 3-phosphate  (cytosol)
   Genes: peg.1504

26. isohexadecanoyl-glycerol-3-phosphate O-acyltransferase, EC 2.3.1.15
   Glycerol-3-phosphate + fa6coa → CoA + 1-isohexadecanoyl-sn-glycerol 3-phosphate  (cytosol)
   Genes: peg.1302 and peg.210

27. 12-methyl-tridecanoyl-ACP:[acyl-carrier-protein] transferase, EC 2.3.1.0
   CoA + 12-methyl-tridecanoyl-ACP ⇌ fa1coa + ACP  (cytosol)
   Genes: peg.209

28. isotetradecanoyl-glycerol-3-phosphate O-acyltransferase, EC 2.3.1.15
   Glycerol-3-phosphate + fa1coa → CoA + 1-isotetradecanoyl-sn-glycerol 3-phosphate  (cytosol)
   Genes: peg.1302 and peg.210

29. isotetradecanoyl-1-acylglycerol-3-phosphate O-acyltransferase, EC 2.3.1.51
   fa1coa + 1-isotetradecanoyl-sn-glycerol 3-phosphate → CoA + 1,2-diisotetradecanoyl-sn-glycerol 3-phosphate  (cytosol)
   Genes: peg.86

30. isotetradecanoyl-Diacylglycerol kinase, EC 2.7.1.107
   ATP + 1,2-Diisotetradecanoyl-sn-glycerol ⇌ ADP + 1,2-diisotetradecanoyl-sn-glycerol 3-phosphate  (cytosol)
   Genes: peg.1504

31. isotetradecanoyl-phosphatidate cytidylyltransferase, EC 2.7.7.41
   CTP + 1,2-diisotetradecanoyl-sn-glycerol 3-phosphate ⇌ PPi + CDP-1,2-diisotetradecanoylglycerol  (cytosol)
   Genes: peg.1652

32. isotetradecanoyl-CDPdiacylglycerol:sn-glycerol-3-phosphate 3-phosphatidyltransferase, EC 2.7.8.5
   Glycerol-3-phosphate + CDP-1,2-diisotetradecanoylglycerol ⇌ CMP + Diisotetradecanoylphosphatidylglycerophosphate  (cytosol)
   Genes: peg.1701

33. hexadecanoyl-ACP:[acyl-carrier-protein] transferase, EC 2.3.1.2
   CoA + hexadecanoyl-acp ⇌ Palmitoyl-CoA + ACP  (cytosol)
   Genes: peg.209

34. palmitoyl-glycerol-3-phosphate O-acyltransferase, EC 2.3.1.15
   Glycerol-3-phosphate + Palmitoyl-CoA → CoA + 1-hexadecanoyl-sn-glycerol 3-phosphate  (cytosol)
   Genes: peg.1302 and peg.210

35. Lysophospholipase L1 (2-acylglycerophosphotidate, n-C16:0) (periplasm), EC 3.1.1.5
   H2O + 1-hexadecanoyl-sn-glycerol 3-phosphate ⇌ H+ + Glycerol-3-phosphate + Palmitate  (cytosol)
   Genes: (peg.122) or (peg.1694)

36. Lysophospholipase L2 (2-acylglycerophosphotidate, n-C14:0), EC 3.1.1.5
   H2O + 2-tetradecanoyl-sn-glycerol 3-phosphate ⇌ H+ + Glycerol-3-phosphate + Myristic acid  (cytosol)
   Genes: (peg.122) or (peg.1694)

37. isoheptadecanoyl-CDPdiacylglycerol:sn-glycerol-3-phosphate 3-phosphatidyltransferase, EC 2.7.8.5
   Glycerol-3-phosphate + CDP-1,2-diisoheptadecanoylglycerol ⇌ CMP + Diisoheptadecanoylphosphatidylglycerophosphate  (cytosol)
   Genes: peg.1701

38. isoheptadecanoyl-Phosphatidylglycerophosphate phosphohydrolase, EC 3.1.3.27
   H2O + Diisoheptadecanoylphosphatidylglycerophosphate → Phosphate + H+ + Diisoheptadecanoylphosphatidylglycerol  (cytosol)
   Genes: INITIALGAPFILLING

39. isoheptadecanoyl-cardiolipin synthase
   2 Diisoheptadecanoylphosphatidylglycerol ⇌ Glycerol + Isoheptadecanoylcardiolipin (B. subtilis)  (cytosol)
   Genes: (peg.671) or (peg.379) or (peg.1675)

40. isohexadecanoyl-cardiolipin synthase
   2 Diisohexadecanoylphosphatidylglycerol ⇌ Glycerol + Isohexadecanoylcardiolipin (B. subtilis)  (cytosol)
   Genes: (peg.671) or (peg.379) or (peg.1675)

41. isopentadecanoyl-cardiolipin synthase
   2 Diisopentadecanoylphosphatidylglycerol ⇌ Glycerol + Isopentadecanoylcardiolipin (B. subtilis)  (cytosol)
   Genes: (peg.671) or (peg.379) or (peg.1675)

42. isotetradecanoyl-cardiolipin synthase
   2 Diisotetradecanoylphosphatidylglycerol ⇌ Glycerol + Isotetradecanoylcardiolipin (B. subtilis)  (cytosol)
   Genes: (peg.671) or (peg.379) or (peg.1675)

43. palmitoyl-cardiolipin synthase
   2 Phosphatidylglycerol dihexadecanoyl ⇌ Glycerol + Palmitoylcardiolipin (B. subtilis)  (cytosol)
   Genes: (peg.671) or (peg.379) or (peg.1675)

44. Glycerophosphodiester phosphodiesterase (Glycerophosphoglycerol), EC 3.1.4.46
   H2O + Glycerophosphoglycerol ⇌ Glycerol-3-phosphate + Glycerol  (cytosol)
   Genes: (peg.1946) or (peg.2255) or (peg.755)

45. isopentadecanoyl-glycerol-3-phosphate O-acyltransferase, EC 2.3.1.15
   Glycerol-3-phosphate + fa3coa → CoA + 1-isopentadecanoyl-sn-glycerol 3-phosphate  (cytosol)
   Genes: peg.1302 and peg.210

46. isopentadecanoyl-1-acylglycerol-3-phosphate O-acyltransferase, EC 2.3.1.51
   fa3coa + 1-isopentadecanoyl-sn-glycerol 3-phosphate → CoA + 1,2-diisopentadecanoyl-sn-glycerol 3-phosphate  (cytosol)
   Genes: peg.86

47. isopentadecanoyl-phosphatidate cytidylyltransferase, EC 2.7.7.41
   CTP + 1,2-diisopentadecanoyl-sn-glycerol 3-phosphate ⇌ PPi + CDP-1,2-diisopentadecanoylglycerol  (cytosol)
   Genes: peg.1652

48. isopentadecanoyl-CDPdiacylglycerol:sn-glycerol-3-phosphate 3-phosphatidyltransferase, EC 2.7.8.5
   Glycerol-3-phosphate + CDP-1,2-diisopentadecanoylglycerol ⇌ CMP + Diisopentadecanoylphosphatidylglycerophosphate  (cytosol)
   Genes: peg.1701

49. isopentadecanoyl-Diacylglycerol kinase, EC 2.7.1.107
   ATP + 1,2-Diisopentadecanoyl-sn-glycerol ⇌ ADP + 1,2-diisopentadecanoyl-sn-glycerol 3-phosphate  (cytosol)
   Genes: peg.1504

50. Phosphatidylglycerol synthase (n-C12:0), EC 2.7.8.5
   Glycerol-3-phosphate + CDP-1,2-didodecanoylglycerol ⇌ CMP + Phosphatidylglycerophosphate didodecanoyl  (cytosol)
   Genes: peg.1701

51. anteisoheptadecanoyl-glycerol-3-phosphate O-acyltransferase, EC 2.3.1.15
   Glycerol-3-phosphate + fa12coa → CoA + 1-anteisoheptadecanoyl-sn-glycerol 3-phosphate  (cytosol)
   Genes: peg.1302 and peg.210

52. anteisoheptadecanoyl-1-acylglycerol-3-phosphate O-acyltransferase, EC 2.3.1.51
   fa12coa + 1-anteisoheptadecanoyl-sn-glycerol 3-phosphate → CoA + 1,2-dianteisoheptadecanoyl-sn-glycerol 3-phosphate  (cytosol)
   Genes: peg.86

53. anteisoheptadecanoyl-phosphatidate cytidylyltransferase, EC 2.7.7.41
   CTP + 1,2-dianteisoheptadecanoyl-sn-glycerol 3-phosphate ⇌ PPi + CDP-1,2-dianteisoheptadecanoylglycerol  (cytosol)
   Genes: peg.1652

54. anteisoheptadecanoyl-CDPdiacylglycerol-serine O-phosphatidyltransferase, EC 2.7.8.8
   L-Serine + CDP-1,2-dianteisoheptadecanoylglycerol → CMP + H+ + Dianteisoheptadecanoylphosphatidylserine  (cytosol)
   Genes: INITIALGAPFILLING

55. anteisoheptadecanoyl-phosphatidylserine decarboxylase, EC 4.1.1.65
   2 H+ + Dianteisoheptadecanoylphosphatidylserine ⇌ CO2 + Dianteisoheptadecanoylphosphatidylethanolamine  (cytosol)
   Genes: INITIALGAPFILLING

56. Anteisobranched phosphatidylethanolamine synthesis
   0.0006954 Dianteisoheptadecanoylphosphatidylethanolamine + 0.0007541 Dianteisopentadecanoylphosphatidylethanolamine ⇌ Anteisobranched phosphatidylethanolamine  (cytosol)
   Genes: UNIVERSAL

57. anteisoheptadecanoyl-CDPdiacylglycerol:sn-glycerol-3-phosphate 3-phosphatidyltransferase, EC 2.7.8.5
   Glycerol-3-phosphate + CDP-1,2-dianteisoheptadecanoylglycerol ⇌ CMP + Dianteisoheptadecanoylphosphatidylglycerophosphate  (cytosol)
   Genes: peg.1701

58. anteisoheptadecanoyl-Phosphatidylglycerophosphate phosphohydrolase, EC 3.1.3.27
   H2O + Dianteisoheptadecanoylphosphatidylglycerophosphate → Phosphate + H+ + Dianteisoheptadecanoylphosphatidylglycerol  (cytosol)
   Genes: INITIALGAPFILLING

59. Anteisobranched phosphatidylglycerol synthesis
   0.0006676 Dianteisoheptadecanoylphosphatidylglycerol + 0.0007215 Dianteisopentadecanoylphosphatidylglycerol ⇌ Anteisobranched phosphatidylglycerol  (cytosol)
   Genes: UNIVERSAL

60. anteisoheptadecanoyl-cardiolipin synthase
   2 Dianteisoheptadecanoylphosphatidylglycerol ⇌ Glycerol + Anteisoheptadecanoylcardiolipin (B. subtilis)  (cytosol)
   Genes: (peg.671) or (peg.379) or (peg.1675)

61. anteisopentadecanoyl-cardiolipin synthase
   2 Dianteisopentadecanoylphosphatidylglycerol ⇌ Glycerol + Anteisopentadecanoylcardiolipin (B. subtilis)  (cytosol)
   Genes: (peg.671) or (peg.379) or (peg.1675)

62. stearoyl-cardiolipin synthase
   2 Phosphatidylglycerol dioctadecanoyl ⇌ Glycerol + Stearoylcardiolipin (B. subtilis)  (cytosol)
   Genes: (peg.671) or (peg.379) or (peg.1675)

63. glycerol transport in/out via diffusion reversible
   Glycerol [cytosol] ⇌ Glycerol [extracellular]
   Genes: peg.1702

64. myristoyl-cardiolipin synthase
   2 Phosphatidylglycerol ditetradecanoyl ⇌ Glycerol + Myristoylcardiolipin (B. subtilis)  (cytosol)
   Genes: (peg.671) or (peg.379) or (peg.1675)

65. Unbranched cardiolipin synthesis
   0.0002469 Palmitoylcardiolipin (B. subtilis) + 0.0002693 Myristoylcardiolipin (B. subtilis) + 0.000228 Stearoylcardiolipin (B. subtilis) ⇌ Unbranched cardiolipin  (cytosol)
   Genes: UNIVERSAL

66. Biomass
   35.2379 H2O + 40.0531 ATP + 0.0142796 NAD + 0.0142796 NADP + 0.0142796 CoA + 0.0142796 FAD + 0.0142796 Pyridoxal phosphate + 0.0142796 S-Adenosyl-L-methionine + 0.303346 L-Glutamate + 0.0142796 Mn2+ + 0.475734 Glycine + 0.0142796 Zn2+ + 0.310965 L-Alanine + 0.0655116 GTP + 0.376206 L-Lysine + 0.172388 L-Aspartate + 0.0142796 Sulfate + 0.224771 L-Arginine + 0.0403616 CTP + 0.303346 L-Glutamine + 0.251915 L-Serine + 0.0142796 Cu2+ + 0.13191 L-Methionine + 0.0436068 UTP + 0.0142796 Ca2+ + 0.0633359 L-Tryptophan + 0.20477 L-Phenylalanine + 0.129053 L-Tyrosine + 0.0661932 L-Cysteine + 0.0142796 Cl- + 0.403826 L-Leucine + 0.0132197 dATP + 0.095242 L-Histidine + 0.18715 L-Proline + 0.172388 L-Asparagine + 0.0142796 Co2+ + 0.357634 L-Valine + 0.217152 L-Threonine + 0.0142796 Calomide + 0.0142796 K+ + 0.0142796 Riboflavin + 0.00648731 dGTP + 0.0142796 Mg_Mg + 0.0142796 Spermidine + 0.314298 L-Isoleucine + 0.00648731 dCTP + 0.0132197 TTP + 0.00185936 Bactoprenyl diphosphate + 0.0142796 Fe2+ + 0.0142796 fe3 + 0.00185936 tcam + 0.0142796 ACP + 0.0142796 2-Demethylmenaquinone 8 + 0.0142796 Menaquinone 8 + 0.00185936 Peptidoglycan polymer (n subunits) + 0.00185936 glycerol teichoic acid (n=45), linked, unsubstituted + 0.00185936 glycerol teichoic acid (n=45), linked, D-ala substituted + 0.00185936 glycerol teichoic acid (n=45), linked, glucose substituted + 0.00185936 Stearoyllipoteichoic acid (n=24), linked, unsubstituted + 0.00185936 Isoheptadecanoyllipoteichoic acid (n=24), linked, unsubstituted + 0.00185936 Anteisoheptadecanoyllipoteichoic acid (n=24), linked, unsubstituted + 0.00185936 Stearoyllipoteichoic acid (n=24), linked, glucose substituted + 0.00185936 Isoheptadecanoyllipoteichoic acid (n=24), linked, glucose substituted + 0.00185936 Anteisoheptadecanoyllipoteichoic acid (n=24), linked, glucose substituted + 0.00185936 Stearoyllipoteichoic acid (n=24), linked, N-acetyl-D-glucosamine + 0.00185936 Isoheptadecanoyllipoteichoic acid (n=24), linked, N-acetyl-D-glucosamine + 0.00185936 Anteisoheptadecanoyllipoteichoic acid (n=24), linked, N-acetyl-D-glucosamine + 0.00185936 Stearoyllipoteichoic acid (n=24), linked, D-alanine substituted + 0.00185936 Isoheptadecanoyllipoteichoic acid (n=24), linked, D-alanine substituted + 0.00185936 Anteisoheptadecanoyllipoteichoic acid (n=24), linked, D-alanine substituted + 0.017548 Stearoylcardiolipin (B. subtilis) + 0.017548 Isoheptadecanoylcardiolipin (B. subtilis) + 0.017548 Anteisoheptadecanoylcardiolipin (B. subtilis) + Protein biosynthesis + DNA replication + RNA transcription ⇌ 40 ADP + 39.9857 Phosphate + 0.163408 PPi + 40 H+ + 0.0142796 Dimethylbenzimidazole + 0.0142796 Cobinamide + Biomass + 0.0142796 apo-ACP + 0.00743743 Peptidoglycan polymer (n-1 subunits)  (cytosol)
   Genes: UNIVERSAL

67. Nicotinate-nucleotide:dimethylbenzimidazole, EC 2.4.2.21
   Nicotinate ribonucleotide + Dimethylbenzimidazole ⇌ H+ + Niacin + alpha-Ribazole 5'-phosphate  (cytosol)
   Genes: AUTOCOMPLETION

68. Nicotinate D-ribonucleoside:orthophosphate ribosyltransferase, EC 2.4.2.1
   Phosphate + Nicotinate D-ribonucleoside ⇌ Niacin + Ribose 1-phosphate  (cytosol)
   Genes: (peg.277) or (peg.814)

69. Purine nucleoside:orthophosphate ribosyltransferase, EC 2.4.2.1
   Phosphate + H+ + Nebularine ⇌ Purine + Ribose 1-phosphate  (cytosol)
   Genes: (peg.277) or (peg.814)

70. N-Ribosylnicotinamide:orthophosphate ribosyltransferase, EC 2.4.2.1
   Phosphate + N-Ribosylnicotinamide ⇌ Nicotinamide + Ribose 1-phosphate  (cytosol)
   Genes: (peg.277) or (peg.814)

71. alpha-ribazole 5-phosphate phosphatase, EC 3.1.3.73
   H2O + alpha-Ribazole 5'-phosphate → Phosphate + H+ + alpha-Ribazole  (cytosol)
   Genes: AUTOCOMPLETION

72. Adenosylcobalamin 5'-phosphate synthase, EC 2.7.8.26
   alpha-Ribazole + Adenosylcobinamide-GDP ⇌ GMP + Calomide  (cytosol)
   Genes: AUTOCOMPLETION

73. guanylate kinase (GMP:dATP), EC 2.7.4.8
   dATP + GMP ⇌ GDP + dADP  (cytosol)
   Genes: peg.2184

74. dATP:cytidine 5'-phosphotransferase, EC 2.7.1.48
   dATP + Cytidine ⇌ CMP + dADP  (cytosol)
   Genes: peg.1471

75. ATP:nucleoside-diphosphate phosphatransferase, EC 2.7.4.6
   ATP + dADP ⇌ ADP + dATP  (cytosol)
   Genes: peg.1433

76. dATP:uridine 5'-phosphotransferase, EC 2.7.1.48
   dATP + Uridine ⇌ UMP + dADP  (cytosol)
   Genes: peg.1471

77. dCTP:uridine 5'-phosphotransferase, EC 2.7.1.48
   Uridine + dCTP ⇌ UMP + dCDP  (cytosol)
   Genes: peg.1471

78. dGTP:uridine 5'-phosphotransferase, EC 2.7.1.48
   dGTP + Uridine ⇌ UMP + dGDP  (cytosol)
   Genes: peg.1471

79. ITP:uridine 5'-phosphotransferase, EC 2.7.1.48
   ITP + Uridine ⇌ IDP + UMP  (cytosol)
   Genes: peg.1471

80. ITP:cytidine 5'-phosphotransferase, EC 2.7.1.48
   ITP + Cytidine ⇌ CMP + IDP  (cytosol)
   Genes: peg.1471

81. UTP:uridine 5'-phosphotransferase, EC 2.7.1.48
   UTP + Uridine ⇌ UDP + UMP  (cytosol)
   Genes: peg.1471

82. UDPMurAc(oyl-L-Ala-D-gamma-Glu-L-Lys-D-Ala-D-Ala):undecaprenyl-, EC 2.7.8.13
   Undecaprenylphosphate + UDP-N-acetylmuramoyl-L-alanyl-D-glutamyl-6-carboxy-L-lysyl-D-alanyl- D-alanine ⇌ UMP + Undecaprenyl-diphospho-N-acetylmuramoyl-L-alanyl-D-glutamyl-meso-2-6-diaminopimeloyl-D-alanyl-D-alanine  (cytosol)
   Genes: peg.1719

83. dUTP:uridine 5'-phosphotransferase, EC 2.7.1.48
   Uridine + dUTP ⇌ UMP + dUDP  (cytosol)
   Genes: peg.1471

84. UDPMurAc(oyl-L-Ala-D-gamma-Glu-L-Lys-D-Ala-D-Ala):undecaprenyl-, EC 2.7.8.13
   Undecaprenylphosphate + UDPMurAc(oyl-L-Ala-D-gamma-Glu-L-Lys-D-Ala-D-Ala) ⇌ UMP + MurAc(oyl-L-Ala-D-gamma-Glu-L-Lys-D-Ala-D-Ala)-diphospho- undecaprenol  (cytosol)
   Genes: peg.1719

85. dTTP:uridine 5'-phosphotransferase, EC 2.7.1.48
   Uridine + TTP ⇌ UMP + dTDP  (cytosol)
   Genes: peg.1471

86. ATP:uridine 5'-phosphotransferase, EC 2.7.1.48
   ATP + Uridine ⇌ ADP + UMP  (cytosol)
   Genes: peg.1471

87. UDP-N-acetylglucosamine:undecaprenylphosphate N-acetylglucosamine -1-phosphate transferase, EC 2.7.8.33
   UDP-N-acetylglucosamine + Undecaprenylphosphate ⇌ UMP + Undecaprenyl diphospho N-acetyl-glucosamine  (cytosol)
   Genes: peg.2379

88. GTP:uridine 5'-phosphotransferase, EC 2.7.1.48
   GTP + Uridine ⇌ GDP + UMP  (cytosol)
   Genes: peg.1471

89. TECA4S
   H2O + 30 UDP-glucose + 30 UDP-N-acetyl-D-galactosamine ⇌ 30 UDP + 30 UMP + tcam  (cytosol)
   Genes: AUTOCOMPLETION

90. UDP-N-acetyl-D-mannosamine:N-acetyl-beta-D-, EC 2.4.1.187
   UDP-N-acetyl-D-mannosamine + Undecaprenyl diphospho N-acetyl-glucosamine ⇌ UDP + N-Acetyl-beta-D-mannosaminyl-1,4-N-acetyl-D- glucosaminyldiphosphoundecaprenol  (cytosol)
   Genes: peg.713

91. CDP-glycerol:poly(glycerophosphate) glycerophosphotransferase, EC 2.7.8.12
   45 CDPglycerol + N-Acetyl-beta-D-mannosaminyl-1,4-N-acetyl-D- glucosaminyldiphosphoundecaprenol ⇌ 45 CMP + Prenol-45n teichoic acid  (cytosol)
   Genes: peg.711

92. Poly(glycerol-phosphate) alpha-glucosyltransferase, EC 2.4.1.52
   45 UDP-glucose + Prenol-45n teichoic acid ⇌ 45 UDP + Prenol-45n teichoic acid-glucose substituted  (cytosol)
   Genes: peg.2442

93. Teichoic acid (glucose substituted) export, EC 3.6.3.40
   Prenol-45n teichoic acid-glucose substituted + Peptidoglycan polymer (n-1 subunits) ⇌ Undecaprenylphosphate + glycerol teichoic acid (n=45), linked, glucose substituted  (cytosol)
   Genes: (peg.2616 and peg.2617) or (peg.712 and peg.2617) or (peg.2616 and peg.719) or (peg.712 and peg.719)

94. Teichoic acid (unsubstituted) export, EC 3.6.3.40
   Prenol-45n teichoic acid + Peptidoglycan polymer (n-1 subunits) ⇌ Undecaprenylphosphate + glycerol teichoic acid (n=45), linked, unsubstituted  (cytosol)
   Genes: (peg.2616 and peg.2617) or (peg.712 and peg.2617) or (peg.2616 and peg.719) or (peg.712 and peg.719)

95. Teichoic acid (D-alanine substituted) export, EC 3.6.3.40
   Prenol-45n teichoic acid-alanine substituted + Peptidoglycan polymer (n-1 subunits) ⇌ Undecaprenylphosphate + glycerol teichoic acid (n=45), linked, D-ala substituted  (cytosol)
   Genes: (peg.2616 and peg.2617) or (peg.712 and peg.2617) or (peg.2616 and peg.719) or (peg.712 and peg.719)

96. D-alanine-poly(phosphoribitol) ligase, EC 6.1.1.13
   45 ATP + 45 D-Alanine + Prenol-45n teichoic acid → 45 PPi + 45 AMP + Prenol-45n teichoic acid-alanine substituted  (cytosol)
   Genes: peg.1543 and peg.1551 and peg.1552 and peg.1553

97. NAD kinase (dTTP), EC 2.7.1.23
   NAD + TTP ⇌ NADP + dTDP  (cytosol)
   Genes: peg.1756

98. dTTP:cytidine 5'-phosphotransferase, EC 2.7.1.48
   TTP + Cytidine ⇌ CMP + dTDP  (cytosol)
   Genes: peg.1471

99. UDP-N-acetylglucosamine-N-acetylmuramyl-(pentapeptide)pyrophosphoryl-undecaprenol N-acetylglucosamine transferase, EC 2.4.1.227
   UDP-N-acetylglucosamine + MurAc(oyl-L-Ala-D-gamma-Glu-L-Lys-D-Ala-D-Ala)-diphospho- undecaprenol ⇌ UDP + Undecaprenyl-diphospho-N-acetylmuramoyl-(N-acetylglucosamine)-L-alanyl-gamma-D-glutamyl-L-lysyl-D-alanyl-D-alanine  (cytosol)
   Genes: peg.1437

100. Undecaprenyl-diphospho-N-acetylmuramoyl-(N-acetylglucosamine)-, EC 6.3.1.2
   ATP + NH3 + Undecaprenyl-diphospho-N-acetylmuramoyl-(N-acetylglucosamine)-L-alanyl-gamma-D-glutamyl-L-lysyl-D-alanyl-D-alanine → ADP + Phosphate + H+ + Undecaprenyl-diphospho-N-acetylmuramoyl-(N-acetylglucosamine)-L-alanyl-D-isoglutaminyl-L-lysyl-D-alanyl-D-alanine  (cytosol)
   Genes: peg.1687

101. dUTP:cytidine 5'-phosphotransferase, EC 2.7.1.48
   dUTP + Cytidine ⇌ CMP + dUDP  (cytosol)
   Genes: peg.1471

102. UDP-N-acetylglucosamine-N-acetylmuramyl-(pentapeptide)pyrophosphoryl-undecaprenol N-acetylglucosamine transferase, EC 2.4.1.227
   UDP-N-acetylglucosamine + Undecaprenyl-diphospho-N-acetylmuramoyl-L-alanyl-D-glutamyl-meso-2-6-diaminopimeloyl-D-alanyl-D-alanine ⇌ UDP + Undecaprenyl-diphospho-N-acetylmuramoyl--N-acetylglucosamine-L-ala-D-glu-meso-2-6-diaminopimeloyl-D-ala-D-ala  (cytosol)
   Genes: peg.1437

103. Peptidoglycan subunit synthesis
   Undecaprenyl-diphospho-N-acetylmuramoyl--N-acetylglucosamine-L-ala-D-glu-meso-2-6-diaminopimeloyl-D-ala-D-ala + Peptidoglycan polymer (n-1 subunits) ⇌ Bactoprenyl diphosphate + Peptidoglycan polymer (n subunits)  (cytosol)
   Genes: (peg.89) or (peg.1344)

104. Undecaprenyl-diphospho-N-acetylmuramoyl-(N-acetylglucosamine)-, EC 6.3.1.2
   ATP + NH3 + Undecaprenyl-diphospho-N-acetylmuramoyl--N-acetylglucosamine-L-ala-D-glu-meso-2-6-diaminopimeloyl-D-ala-D-ala → ADP + Phosphate + H+ + Undecaprenyl-diphospho-N-acetylmuramoyl-(N-acetylglucosamine)-L-alanyl-D-glutaminyl-meso-2,6-diaminopimeloyl-D-alanyl-D-alanine  (cytosol)
   Genes: peg.1687

105. ATP:nucleoside-diphosphate phosphatransferase, EC 2.7.4.6
   ATP + dGDP ⇌ ADP + dGTP  (cytosol)
   Genes: peg.1433

106. dGTP:cytidine 5'-phosphotransferase, EC 2.7.1.48
   dGTP + Cytidine ⇌ CMP + dGDP  (cytosol)
   Genes: peg.1471

107. dCTP:cytidine 5'-phosphotransferase, EC 2.7.1.48
   dCTP + Cytidine ⇌ CMP + dCDP  (cytosol)
   Genes: peg.1471

108. ATP:cobinamide Cobeta-adenosyltransferase, EC 2.5.1.17
   ATP + Cobinamide ⇌ Triphosphate + Adenosyl cobinamide  (cytosol)
   Genes: AUTOCOMPLETION

109. Adenosyl cobinamide kinase, EC 2.7.1.156
   ATP + Adenosyl cobinamide ⇌ ADP + H+ + Adenosyl cobinamide phosphate  (cytosol)
   Genes: AUTOCOMPLETION

110. Adenosyl cobinamide phosphate guanyltransferase, EC 2.7.7.62
   GTP + H+ + Adenosyl cobinamide phosphate ⇌ PPi + Adenosylcobinamide-GDP  (cytosol)
   Genes: AUTOCOMPLETION

111. Anteisobranched cardiolipin synthesis
   0.0003556 Anteisoheptadecanoylcardiolipin (B. subtilis) + 0.0003864 Anteisopentadecanoylcardiolipin (B. subtilis) ⇌ Anteisobranched cardiolipin  (cytosol)
   Genes: UNIVERSAL

112. anteisoheptadecanoyl-Diacylglycerol kinase, EC 2.7.1.107
   ATP + 1,2-Dianteisoheptadecanoyl-sn-glycerol ⇌ ADP + 1,2-dianteisoheptadecanoyl-sn-glycerol 3-phosphate  (cytosol)
   Genes: peg.1504

113. Lysophospholipase L1 (2-acylglycerophosphotidate, n-C12:0) (periplasm), EC 3.1.1.5
   H2O + 1-dodecanoyl-sn-glycerol 3-phosphate ⇌ H+ + Glycerol-3-phosphate + ddca  (cytosol)
   Genes: (peg.122) or (peg.1694)

114. Lysophospholipase L2 (2-acylglycerophosphotidate, n-C18:0), EC 3.1.1.5
   H2O + 2-octadecanoyl-sn-glycerol 3-phosphate ⇌ H+ + Glycerol-3-phosphate + ocdca  (cytosol)
   Genes: (peg.122) or (peg.1694)

115. myristoyl-glycerol-3-phosphate O-acyltransferase, EC 2.3.1.15
   Glycerol-3-phosphate + Myristoyl-CoA → CoA + 1-tetradecanoyl-sn-glycerol 3-phosphate  (cytosol)
   Genes: peg.1302 and peg.210

116. myristoyl-1-acylglycerol-3-phosphate O-acyltransferase, EC 2.3.1.51
   Myristoyl-CoA + 1-tetradecanoyl-sn-glycerol 3-phosphate → CoA + 1,2-ditetradecanoyl-sn-glycerol 3-phosphate  (cytosol)
   Genes: peg.86

117. CDP-diacylglycerol synthetase (n-C14:0), EC 2.7.7.41
   CTP + 1,2-ditetradecanoyl-sn-glycerol 3-phosphate ⇌ PPi + CDP-1,2-ditetradecanoylglycerol  (cytosol)
   Genes: peg.1652

118. Phosphatidylglycerol synthase (n-C14:0), EC 2.7.8.5
   Glycerol-3-phosphate + CDP-1,2-ditetradecanoylglycerol ⇌ CMP + Phosphatidylglycerophosphate ditetradecanoyl  (cytosol)
   Genes: peg.1701

119. diacylglycerol kinase (n-C14:0), EC 2.7.1.107
   ATP + 1,2-Diacyl-sn-glycerol ditetradecanoyl ⇌ ADP + 1,2-ditetradecanoyl-sn-glycerol 3-phosphate  (cytosol)
   Genes: peg.1504

120. Lysophospholipase L1 (2-acylglycerophosphotidate, n-C14:0) (periplasm), EC 3.1.1.5
   H2O + 1-tetradecanoyl-sn-glycerol 3-phosphate ⇌ H+ + Glycerol-3-phosphate + Myristic acid  (cytosol)
   Genes: (peg.122) or (peg.1694)

121. glycerol-3-phosphate acyltransferase (C16:0), EC 2.3.1.15
   Glycerol-3-phosphate + Palmitoyl-ACP → ACP + 1-hexadecanoyl-sn-glycerol 3-phosphate  (cytosol)
   Genes: peg.1302 and peg.210

122. 13-methyl-tetra-decanoyl-ACP:[acyl-carrier-protein] transferase, EC 2.3.1.0
   CoA + 13-methyl-tetra-decanoyl-ACP ⇌ fa3coa + ACP  (cytosol)
   Genes: peg.209

123. 12-methyl-tetra-decanoyl-ACP:[acyl-carrier-protein] transferase, EC 2.3.1.0
   CoA + 12-methyl-tetra-decanoyl-ACP ⇌ fa4coa + ACP  (cytosol)
   Genes: peg.209

124. anteisopentadecanoyl-glycerol-3-phosphate O-acyltransferase, EC 2.3.1.15
   Glycerol-3-phosphate + fa4coa → CoA + 1-anteisopentadecanoyl-sn-glycerol 3-phosphate  (cytosol)
   Genes: peg.1302 and peg.210

125. anteisopentadecanoyl-1-acylglycerol-3-phosphate O-acyltransferase, EC 2.3.1.51
   fa4coa + 1-anteisopentadecanoyl-sn-glycerol 3-phosphate → CoA + 1,2-dianteisopentadecanoyl-sn-glycerol 3-phosphate  (cytosol)
   Genes: peg.86

126. anteisopentadecanoyl-Diacylglycerol kinase, EC 2.7.1.107
   ATP + 1,2-Dianteisopentadecanoyl-sn-glycerol ⇌ ADP + 1,2-dianteisopentadecanoyl-sn-glycerol 3-phosphate  (cytosol)
   Genes: peg.1504

127. anteisopentadecanoyl-phosphatidate cytidylyltransferase, EC 2.7.7.41
   CTP + 1,2-dianteisopentadecanoyl-sn-glycerol 3-phosphate ⇌ PPi + CDP-1,2-dianteisopentadecanoylglycerol  (cytosol)
   Genes: peg.1652

128. anteisopentadecanoyl-CDPdiacylglycerol:sn-glycerol-3-phosphate 3-phosphatidyltransferase, EC 2.7.8.5
   Glycerol-3-phosphate + CDP-1,2-dianteisopentadecanoylglycerol ⇌ CMP + Dianteisopentadecanoylphosphatidylglycerophosphate  (cytosol)
   Genes: peg.1701

129. 2-methylbutanoyl-CoA:[acyl-carrier-protein] transferase, EC 2.3.1.0
   2-Methylbutyryl-CoA + ACP ⇌ CoA + 2-methylbutyryl-ACP  (cytosol)
   Genes: peg.209

130. 4-methyl-3-oxo-hexanoyl-ACP:malonyl-[acyl-carrier-protein] C-acyltransferase (decarboxylating), EC 2.3.1.0
   H+ + Malonyl-acyl-carrierprotein- + 2-methylbutyryl-ACP → CO2 + ACP + 4-methyl-3-oxo-hexanoyl-ACP  (cytosol)
   Genes: peg.2237 and peg.2271

131. tetradecanoyl-ACP:[acyl-carrier-protein] transferase, EC 2.3.1.1
   CoA + Myristoyl-ACP ⇌ Myristoyl-CoA + ACP  (cytosol)
   Genes: peg.209

132. 14-methyl-hexa-decanoyl-ACP:[acyl-carrier-protein] transferase, EC 2.3.1.0
   CoA + 14-methyl-hexa-decanoyl-ACP ⇌ fa12coa + ACP  (cytosol)
   Genes: peg.209

133. 15-methyl-hexa-decanoyl-ACP:[acyl-carrier-protein] transferase, EC 2.3.1.0
   CoA + 15-methyl-hexa-decanoyl-ACP ⇌ fa11coa + ACP  (cytosol)
   Genes: peg.209